Bifidobacterium shunt in an organism or community that the file does not name
Subsystem of Cecum.out.p_ctg.gfa.seq.fa.len.circular.fa.045 (ParkinsonLab/ChickenGIT_modeling), a genome-scale metabolic model of an organism or community that the file does not name. It holds 24 reactions and 9 genes.

reaction | equation | compartment | EC | gene rule | PMID
ATP:acetate phosphotransferase | ATP + Acetate <=> ADP + Acetylphosphate | cytosol | 2.7.2.1 | Cecum_out_p_ctg_gfa_seq_fa_len_circular__1556158_1557348 or Cecum_out_p_ctg_gfa_seq_fa_len_circular__1557681_1558892 | -
2-phospho-D-glycerate hydro-lyase (phosphoenolpyruvate-forming) | 2-Phospho-D-glycerate <=> H2O + Phosphoenolpyruvate | cytosol | 4.2.1.11 | Cecum_out_p_ctg_gfa_seq_fa_len_circular__1475383_1476594 | -
ATP:pyruvate 2-O-phosphotransferase | H+ + ADP + Phosphoenolpyruvate => ATP + Pyruvate | cytosol | 2.7.1.40 | Cecum_out_p_ctg_gfa_seq_fa_len_circular__258843_260255 | -
GTP:pyruvate 2-O-phosphotransferase | H+ + Phosphoenolpyruvate + GDP => Pyruvate + GTP | cytosol | 2.7.1.40 | Cecum_out_p_ctg_gfa_seq_fa_len_circular__258843_260255 | -
CTP:pyruvate 2-O-phosphotransferase | H+ + Phosphoenolpyruvate + CDP => Pyruvate + CTP | cytosol | 2.7.1.40 | Cecum_out_p_ctg_gfa_seq_fa_len_circular__258843_260255 | -
UTP:pyruvate 2-O-phosphotransferase | H+ + UDP + Phosphoenolpyruvate => Pyruvate + UTP | cytosol | 2.7.1.40 | Cecum_out_p_ctg_gfa_seq_fa_len_circular__258843_260255 | -
ITP:pyruvate 2-O-phosphotransferase | H+ + Phosphoenolpyruvate + IDP => Pyruvate + ITP | cytosol | 2.7.1.40 | Cecum_out_p_ctg_gfa_seq_fa_len_circular__258843_260255 | -
dATP:pyruvate 2-O-phosphotransferase | H+ + Phosphoenolpyruvate + dADP => Pyruvate + dATP | cytosol | 2.7.1.40 | Cecum_out_p_ctg_gfa_seq_fa_len_circular__258843_260255 | -
dGTP:pyruvate 2-O-phosphotransferase | H+ + Phosphoenolpyruvate + dGDP => Pyruvate + dGTP | cytosol | 2.7.1.40 | Cecum_out_p_ctg_gfa_seq_fa_len_circular__258843_260255 | -
NTP:pyruvate O2-phosphotransferase | H+ + Phosphoenolpyruvate + NDP => Pyruvate + NTP | cytosol | 2.7.1.40 | Cecum_out_p_ctg_gfa_seq_fa_len_circular__258843_260255 | -
2-Phospho-D-glycerate 2,3-phosphomutase | 2-Phospho-D-glycerate <=> 3-Phosphoglycerate | cytosol | 5.4.2.12 | Cecum_out_p_ctg_gfa_seq_fa_len_circular__1310105_1308609 | -
ATP:3-phospho-D-glycerate 1-phosphotransferase | ATP + 3-Phosphoglycerate <=> ADP + 1,3-Bisphospho-D-glycerate | cytosol | 2.7.2.3 | Cecum_out_p_ctg_gfa_seq_fa_len_circular__1314746_1313580 | -
D-Glyceraldehyde-3-phosphate:NAD+ oxidoreductase(phosphorylating) | Phosphate + NAD + Glyceraldehyde3-phosphate <=> H+ + NADH + 1,3-Bisphospho-D-glycerate | cytosol | 1.2.1.12 | Cecum_out_p_ctg_gfa_seq_fa_len_circular__1315912_1314911 | -
3-Phospho-D-erythronate hydro-lyase | 3-Phospho-D-erythronate <=> H2O + Phosphoenol-4-deoxy-3-tetrulosonate | cytosol | 4.2.1.11 | Cecum_out_p_ctg_gfa_seq_fa_len_circular__1475383_1476594 | -
D-Fructose 6-phosphate:D-glyceraldehyde-3-phosphate glycolaldehyde transferase | D-fructose-6-phosphate + Glyceraldehyde3-phosphate <=> D-Xylulose5-phosphate + D-Erythrose4-phosphate | cytosol | 2.2.1.1 | Cecum_out_p_ctg_gfa_seq_fa_len_circular__490825_492774 | -
D-Xylulose 5-phosphate D-glyceraldehyde-3-phosphate-lyase (adding phosphate; acetyl-phosphate-forming) | Phosphate + D-Xylulose5-phosphate => H2O + Acetylphosphate + Glyceraldehyde3-phosphate | cytosol | 4.1.2.9 | Cecum_out_p_ctg_gfa_seq_fa_len_circular__894904_892595 | -
Sedoheptulose-7-phosphate:D-glyceraldehyde-3-phosphate glycolaldehyde transferase | Glyceraldehyde3-phosphate + Sedoheptulose7-phosphate <=> ribose-5-phosphate + D-Xylulose5-phosphate | cytosol | 2.2.1.1 | Cecum_out_p_ctg_gfa_seq_fa_len_circular__490825_492774 | -
sedoheptulose-7-phosphate:D-glyceraldehyde-3-phosphate glycolaldehydetransferase | ribose-5-phosphate + Aminofructose 6-phosphate <=> Sedoheptulose7-phosphate + Iminoerythrose 4-phosphate | cytosol | 2.2.1.1 | Cecum_out_p_ctg_gfa_seq_fa_len_circular__490825_492774 | -
D-Sedoheptulose-7-phosphate:thiamin diphosphate glycolaldehydetransferase | Sedoheptulose7-phosphate + TPP <=> ribose-5-phosphate + 2-(1,2-Dihydroxyethyl)-TPP | cytosol | 2.2.1.1 | Cecum_out_p_ctg_gfa_seq_fa_len_circular__490825_492774 | -
D-xylulose-5-phosphate:thiamin diphosphate glycolaldehydetransferase | D-Xylulose5-phosphate + TPP <=> Glyceraldehyde3-phosphate + 2-(1,2-Dihydroxyethyl)-TPP | cytosol | 2.2.1.1 | Cecum_out_p_ctg_gfa_seq_fa_len_circular__490825_492774 | -
Sedoheptulose-7-phosphate:D-glyceraldehyde-3-phosphate glycolaldehyde transferase | Glyceraldehyde3-phosphate + Sedoheptulose7-phosphate <=> D-Xylulose5-phosphate + alpha-D-Ribose 5-phosphate | cytosol | 2.2.1.1 | Cecum_out_p_ctg_gfa_seq_fa_len_circular__490825_492774 | -
beta-D-Fructose 6-phosphate:D-glyceraldehyde-3-phosphate glycolaldehyde transferase | Glyceraldehyde3-phosphate + 6-O-phosphonato-beta-D-fructofuranose <=> D-Xylulose5-phosphate + D-Erythrose4-phosphate | cytosol | 2.2.1.1 | Cecum_out_p_ctg_gfa_seq_fa_len_circular__490825_492774 | -
sedoheptulose-7-phosphate:D-glyceraldehyde-3-phosphate glycolaldehydetransferase | Aminofructose 6-phosphate + alpha-D-Ribose 5-phosphate <=> Sedoheptulose7-phosphate + Iminoerythrose 4-phosphate | cytosol | 2.2.1.1 | Cecum_out_p_ctg_gfa_seq_fa_len_circular__490825_492774 | -
D-Sedoheptulose-7-phosphate:thiamin diphosphate glycolaldehydetransferase | Sedoheptulose7-phosphate + TPP <=> 2-(1,2-Dihydroxyethyl)-TPP + alpha-D-Ribose 5-phosphate | cytosol | 2.2.1.1 | Cecum_out_p_ctg_gfa_seq_fa_len_circular__490825_492774 | -

Genes: Cecum_out_p_ctg_gfa_seq_fa_len_circular__258843_260255, Cecum_out_p_ctg_gfa_seq_fa_len_circular__1556158_1557348, Cecum_out_p_ctg_gfa_seq_fa_len_circular__1557681_1558892, Cecum_out_p_ctg_gfa_seq_fa_len_circular__1475383_1476594, Cecum_out_p_ctg_gfa_seq_fa_len_circular__1315912_1314911, Cecum_out_p_ctg_gfa_seq_fa_len_circular__490825_492774, Cecum_out_p_ctg_gfa_seq_fa_len_circular__1314746_1313580, Cecum_out_p_ctg_gfa_seq_fa_len_circular__1310105_1308609, Cecum_out_p_ctg_gfa_seq_fa_len_circular__894904_892595